Pathway: Porphyrin metabolism - Mycobacterium canettii CIPT 140060008
KEGG pathway mcq00860
Organism: Mycobacterium canettii CIPT 140060008 (Prokaryotes > Bacteria > Actinomycetota > Mycobacterium)
Derived from the reference map by orthology, which does not show that the pathway is active here.
Class: Metabolism > Metabolism of cofactors and vitamins

[Cobalamin biosynthesis, cobyrinate a,c-diamide => cobalamin (module M00122, complete in this genome)]
1. Cob(II)yrinate a,c diamide => Adenosyl cobyrinate a,c diamide. 2 ATP + 2 Cob(II)yrinate a,c diamide + [Reduced NADPH---hemoprotein reductase] <=> 2 Triphosphate + 2 Adenosyl cobyrinate a,c diamide + [Oxidized NADPH---hemoprotein reductase] (R12184, EC 2.5.1.17). Catalysed by cob(I)alamin adenosyltransferase: BN44_11470; cob(I)alamin adenosyltransferase: cobO (BN44_60316).
2. Adenosyl cobyrinate a,c diamide => Adenosyl cobyrinate hexaamide. Adenosyl cobyrinate a,c diamide + 4 L-Glutamine + 4 ATP + 4 H2O <=> Adenosyl cobyrinate hexaamide + 4 L-Glutamate + 4 Orthophosphate + 4 ADP (R05225, EC 6.3.5.10). Catalysed by adenosylcobyric acid synthase: cobQ (BN44_10294).
3. Adenosyl cobyrinate hexaamide => Adenosyl cobinamide. ATP + Adenosyl cobyrinate hexaamide + (R)-1-Aminopropan-2-ol <=> ADP + Orthophosphate + Adenosyl cobinamide (R07302, EC 6.3.1.10). Catalysed by adenosylcobinamide-phosphate synthase: cobD (BN44_50178).
4. Adenosyl cobinamide => Adenosyl cobinamide phosphate. Adenosyl cobinamide + ATP <=> Adenosyl cobinamide phosphate + ADP (R05221, EC 2.7.1.156). Catalysed by adenosylcobinamide kinase / adenosylcobinamide-phosphate guanylyltransferase: cobU (BN44_10293). Alternatively: Adenosyl cobinamide + GTP <=> Adenosyl cobinamide phosphate + GDP (R06558, EC 2.7.1.156). Catalysed by adenosylcobinamide kinase / adenosylcobinamide-phosphate guanylyltransferase: cobU.
* Alternative to steps 3-4: Adenosyl cobyrinate hexaamide => Adenosyl cobinamide phosphate. Adenosyl cobyrinate hexaamide + D-1-Aminopropan-2-ol O-phosphate + ATP <=> Adenosyl cobinamide phosphate + ADP + Orthophosphate (R06529, EC 6.3.1.10). Catalysed by adenosylcobinamide-phosphate synthase: cobD.
5. Adenosyl cobinamide phosphate => Adenosine-GDP-cobinamide. Adenosyl cobinamide phosphate + GTP <=> Adenosine-GDP-cobinamide + Diphosphate (R05222, EC 2.7.7.62). Catalysed by adenosylcobinamide kinase / adenosylcobinamide-phosphate guanylyltransferase: cobU.
6. New starting compound: Dimethylbenzimidazole => N1-(5-Phospho-alpha-D-ribosyl)-5,6-dimethylbenzimidazole. Nicotinate D-ribonucleotide + Dimethylbenzimidazole <=> Nicotinate + N1-(5-Phospho-alpha-D-ribosyl)-5,6-dimethylbenzimidazole + H+ (R04148, EC 2.4.2.21). Catalysed by nicotinate-nucleotide--dimethylbenzimidazole phosphoribosyltransferase: cobT (BN44_50144).
7. N1-(5-Phospho-alpha-D-ribosyl)-5,6-dimethylbenzimidazole => alpha-Ribazole. N1-(5-Phospho-alpha-D-ribosyl)-5,6-dimethylbenzimidazole + H2O <=> alpha-Ribazole + Orthophosphate (R04594, EC 3.1.3.73). Catalysed by ribonuclease H / adenosylcobalamin/alpha-ribazole phosphatase: BN44_50169.
8. Adenosine-GDP-cobinamide + alpha-Ribazole => Cobamide coenzyme. Cobamide coenzyme + GMP <=> Adenosine-GDP-cobinamide + alpha-Ribazole (R05223, EC 2.7.8.26). Catalysed by adenosylcobinamide-GDP ribazoletransferase: cobS (BN44_50145).

[Heme biosynthesis, bacteria, glutamyl-tRNA => coproporphyrin III => heme (module M00926, complete in this genome)]
1. L-Glutamyl-tRNA(Glu) => (S)-4-Amino-5-oxopentanoate. L-Glutamyl-tRNA(Glu) + NADPH + H+ <=> (S)-4-Amino-5-oxopentanoate + tRNA(Glu) + NADP+ (R04109, EC 1.2.1.70). Catalysed by glutamyl-tRNA reductase: hemA (BN44_10564).
2. (S)-4-Amino-5-oxopentanoate => 5-Aminolevulinate. 5-Aminolevulinate <=> (S)-4-Amino-5-oxopentanoate (R02272, EC 5.4.3.8). Catalysed by glutamate-1-semialdehyde 2,1-aminomutase: hemL (BN44_10582).
3. 5-Aminolevulinate => Porphobilinogen. 2 5-Aminolevulinate <=> Porphobilinogen + 2 H2O (R00036, EC 4.2.1.24). Catalysed by porphobilinogen synthase: hemB (BN44_10567).
4. Porphobilinogen => Hydroxymethylbilane. 4 Porphobilinogen + H2O <=> Hydroxymethylbilane + 4 Ammonia (R00084, EC 2.5.1.61). Catalysed by hydroxymethylbilane synthase: hemC (BN44_10565).
5. Hydroxymethylbilane => Uroporphyrinogen III. Hydroxymethylbilane <=> Uroporphyrinogen III + H2O (R03165, EC 4.2.1.75). Catalysed by uroporphyrinogen-III synthase: BN44_10299; uroporphyrinogen III methyltransferase / synthase: hemD (BN44_10566).
6. Uroporphyrinogen III => Coproporphyrinogen III. Uroporphyrinogen III <=> Coproporphyrinogen III + 4 CO2 (R03197, EC 4.1.1.37). Catalysed by uroporphyrinogen decarboxylase: hemE (BN44_60129).
7. Coproporphyrinogen III => Coproporphyrin III. Coproporphyrinogen III + 3 Oxygen <=> Coproporphyrin III + 3 Hydrogen peroxide (R04178, EC 1.3.3.15). Catalysed by protoporphyrinogen/coproporphyrinogen III oxidase: hemY (BN44_60128).
8. Coproporphyrin III => Fe-coproporphyrin III. Fe-coproporphyrin III + 2 H+ <=> Coproporphyrin III + Fe2+ (R11329, EC 4.99.1.9). Catalysed by protoporphyrin/coproporphyrin ferrochelatase: hemZ (BN44_20040).
9. Fe-coproporphyrin III => Heme. Fe-coproporphyrin III + 2 Hydrogen peroxide <=> Heme + 2 CO2 + 4 H2O (R11522, EC 1.3.98.5). Catalysed by hydrogen peroxide-dependent heme synthase: BN44_60127.

[Siroheme biosynthesis, glutamyl-tRNA => siroheme (module M00846, complete in this genome)]
1. L-Glutamyl-tRNA(Glu) => (S)-4-Amino-5-oxopentanoate. Reaction R04109 (hemA), as in step 1 of module M00926.
2. (S)-4-Amino-5-oxopentanoate => 5-Aminolevulinate. Reaction R02272 (hemL), as in step 2 of module M00926.
3. 5-Aminolevulinate => Porphobilinogen. Reaction R00036 (hemB), as in step 3 of module M00926.
4. Porphobilinogen => Hydroxymethylbilane. Reaction R00084 (hemC), as in step 4 of module M00926.
5. Hydroxymethylbilane => Uroporphyrinogen III. Reaction R03165 (BN44_10299, hemD), as in step 5 of module M00926.
6. Uroporphyrinogen III => Precorrin 2. 2 S-Adenosyl-L-methionine + Uroporphyrinogen III <=> 2 S-Adenosyl-L-homocysteine + Precorrin 2 (R03194, EC 2.1.1.107). Catalysed by uroporphyrin-III C-methyltransferase / precorrin-2 dehydrogenase / sirohydrochlorin ferrochelatase: cysG (BN44_60314); uroporphyrinogen III methyltransferase / synthase: hemD.
7. Precorrin 2 => Sirohydrochlorin. Precorrin 2 + NAD+ <=> Sirohydrochlorin + NADH + H+ (R03947, EC 1.3.1.76). Catalysed by uroporphyrin-III C-methyltransferase / precorrin-2 dehydrogenase / sirohydrochlorin ferrochelatase: cysG.
8. Sirohydrochlorin => Siroheme. Siroheme + 2 H+ <=> Fe2+ + Sirohydrochlorin (R02864, EC 4.99.1.4). Catalysed by uroporphyrin-III C-methyltransferase / precorrin-2 dehydrogenase / sirohydrochlorin ferrochelatase: cysG.

[Cobalamin biosynthesis, aerobic, uroporphyrinogen III => precorrin 2 => cobyrinate a,c-diamide (module M00925, partly present)]
1. Uroporphyrinogen III => Precorrin 2. Reaction R03194 (cysG, hemD), as in step 6 of module M00846.
2. Precorrin 2 => Precorrin 3A. S-Adenosyl-L-methionine + Precorrin 2 <=> S-Adenosyl-L-homocysteine + Precorrin 3A + H+ (R03948, EC 2.1.1.130). Catalysed by precorrin-2 C20-methyltransferase / precorrin-3B C17-methyltransferase: cobIJ (BN44_40358).
3. Precorrin 3A => Precorrin 3B. Precorrin 3A + Oxygen + NADH + H+ <=> Precorrin 3B + NAD+ + H2O (R05217, EC 1.14.13.83). Catalysed by precorrin-3B synthase: cobG (BN44_40356).
4. Precorrin 3B => Precorrin 4. S-Adenosyl-L-methionine + Precorrin 3B <=> S-Adenosyl-L-homocysteine + Precorrin 4 (R05180, EC 2.1.1.131). Catalysed by precorrin-2 C20-methyltransferase / precorrin-3B C17-methyltransferase: cobIJ.
5. Precorrin 4 => Precorrin 5. S-Adenosyl-L-methionine + Precorrin 4 <=> S-Adenosyl-L-homocysteine + Precorrin 5 (R05181, EC 2.1.1.133). Catalysed by precorrin-4/cobalt-precorrin-4 C11-methyltransferase: cobM (BN44_40363).
6. Precorrin 5 => Precorrin 6X. Precorrin 6X + Acetate + S-Adenosyl-L-homocysteine <=> Precorrin 5 + S-Adenosyl-L-methionine + H2O (R05219, EC 2.1.1.152). Catalysed by precorrin-6A synthase: cobF (BN44_11038).
7. Precorrin 6X => Precorrin 6Y. Precorrin 6Y + NADP+ <=> Precorrin 6X + NADPH + H+ (R05150, EC 1.3.1.54). Catalysed by precorrin-6A/cobalt-precorrin-6A reductase: cobK (BN44_40362).
8. Precorrin 6Y => Precorrin 8X. 2 S-Adenosyl-L-methionine + Precorrin 6Y <=> 2 S-Adenosyl-L-homocysteine + Precorrin 8X + CO2 (R05149, EC 2.1.1.132). Catalysed by precorrin-6B C5,15-methyltransferase / cobalt-precorrin-6B C5,C15-methyltransferase: cobL (BN44_40364).
9. Precorrin 8X <=> Hydrogenobyrinate (R05177, EC 5.4.99.61). Catalysed by precorrin-8X/cobalt-precorrin-8 methylmutase: cobH (BN44_40357).
10. Hydrogenobyrinate => Hydrogenobyrinate a,c diamide. Hydrogenobyrinate + 2 L-Glutamine + 2 ATP + 2 H2O <=> Hydrogenobyrinate a,c diamide + 2 Orthophosphate + 2 L-Glutamate + 2 ADP (R05224, EC 6.3.5.9). Catalysed by cobyrinic acid a,c-diamide synthase: cobB (BN44_60315).
11. Hydrogenobyrinate a,c diamide => Cob(II)yrinate a,c diamide. Hydrogenobyrinate a,c diamide + Cobalt ion + ATP + H2O <=> Cob(II)yrinate a,c diamide + Orthophosphate + ADP + H+ (R05227, EC 6.6.1.2). Catalysed by cobaltochelatase CobN: cobN (BN44_40353).

[Heme biosynthesis, plants and bacteria, glutamate => heme (module M00121, partly present)]
1. L-Glutamate => L-Glutamyl-tRNA(Glu). tRNA(Glu) + L-Glutamate + ATP <=> L-Glutamyl-tRNA(Glu) + Diphosphate + AMP (R05578, EC 6.1.1.17). Catalysed by glutamyl-tRNA synthetase: gltS (BN44_60476).
2. L-Glutamyl-tRNA(Glu) => (S)-4-Amino-5-oxopentanoate. Reaction R04109 (hemA), as in step 1 of module M00926.
3. (S)-4-Amino-5-oxopentanoate => 5-Aminolevulinate. Reaction R02272 (hemL), as in step 2 of module M00926.
4. 5-Aminolevulinate => Porphobilinogen. Reaction R00036 (hemB), as in step 3 of module M00926.
5. Porphobilinogen => Hydroxymethylbilane. Reaction R00084 (hemC), as in step 4 of module M00926.
6. Hydroxymethylbilane => Uroporphyrinogen III. Reaction R03165 (BN44_10299, hemD), as in step 5 of module M00926.
7. Uroporphyrinogen III => Coproporphyrinogen III. Reaction R03197 (hemE), as in step 6 of module M00926.
8. Coproporphyrinogen III => Protoporphyrinogen IX. Reaction R03220 or R06895. No gene is listed for this step.
9. Protoporphyrinogen IX => Protoporphyrin. Protoporphyrinogen IX + 3 Oxygen <=> Protoporphyrin + 3 Hydrogen peroxide (R03222, EC 1.3.3.4). Catalysed by protoporphyrinogen/coproporphyrinogen III oxidase: hemY.
10. Protoporphyrin => Heme. Protoporphyrin + Fe2+ <=> Heme + 2 H+ (R00310, EC 4.98.1.1). Catalysed by protoporphyrin/coproporphyrin ferrochelatase: hemZ.

[Further reactions]
* Cobalt-sirohydrochlorin => Cobalt-factor III. Cobalt-sirohydrochlorin + S-Adenosyl-L-methionine <=> Cobalt-factor III + S-Adenosyl-L-homocysteine (R05808, EC 2.1.1.151). Catalysed by precorrin-2 C20-methyltransferase / precorrin-3B C17-methyltransferase: cobIJ.
* Cobalt-precorrin 4 => Cobalt-precorrin 5A. Cobalt-precorrin 4 + S-Adenosyl-L-methionine <=> Cobalt-precorrin 5A + S-Adenosyl-L-homocysteine (R05810, EC 2.1.1.271). Catalysed by precorrin-4/cobalt-precorrin-4 C11-methyltransferase: cobM.
* Cobalt-precorrin 6 => Cobalt-dihydro-precorrin 6. Cobalt-precorrin 6 + NADH + H+ <=> Cobalt-dihydro-precorrin 6 + NAD+ (R05812, EC 1.3.1.106). Catalysed by precorrin-6A/cobalt-precorrin-6A reductase: cobK.
* Cobalt-dihydro-precorrin 6 => Cobalt-precorrin 7. Cobalt-dihydro-precorrin 6 + S-Adenosyl-L-methionine <=> Cobalt-precorrin 7 + S-Adenosyl-L-homocysteine + CO2 (R07774, EC 2.1.1.196). Catalysed by precorrin-6B C5,15-methyltransferase / cobalt-precorrin-6B C5,C15-methyltransferase: cobL.
* Cobalt-precorrin 7 => Cobalt-precorrin 8. Cobalt-precorrin 7 + S-Adenosyl-L-methionine <=> Cobalt-precorrin 8 + S-Adenosyl-L-homocysteine (R07775, EC 2.1.1.289). Catalysed by precorrin-6B C5,15-methyltransferase / cobalt-precorrin-6B C5,C15-methyltransferase: cobL.
* Cobalt-precorrin 8 <=> Cobyrinate (R05814, EC 5.4.99.60). Catalysed by precorrin-8X/cobalt-precorrin-8 methylmutase: cobH.
* Cobyrinate => Cob(II)yrinate a,c diamide. Cobyrinate + 2 L-Glutamine + 2 ATP + 2 H2O <=> Cob(II)yrinate a,c diamide + 2 L-Glutamate + 2 ADP + 2 Orthophosphate (R05815, EC 6.3.5.11). Catalysed by cobyrinic acid a,c-diamide synthase: cobB.
* Cob(I)yrinate a,c diamide => Adenosyl cobyrinate a,c diamide. Cob(I)yrinate a,c diamide + ATP <=> Adenosyl cobyrinate a,c diamide + Triphosphate (R05220, EC 2.5.1.17). Catalysed by cob(I)alamin adenosyltransferase: BN44_11470; cob(I)alamin adenosyltransferase: cobO.
* Uroporphyrinogen I => Coproporphyrinogen I. Uroporphyrinogen I <=> Coproporphyrinogen I + 4 CO2 (R04972, EC 4.1.1.37). Catalysed by uroporphyrinogen decarboxylase: hemE.
* Protoporphyrin => Magnesium protoporphyrin. ATP + Protoporphyrin + Magnesium cation + H2O <=> ADP + Orthophosphate + Magnesium protoporphyrin + 2 H+ (R03877, EC 6.6.1.1). Catalysed by magnesium chelatase subunit D: BN44_60317; magnesium chelatase subunit I: BN44_11059.
* Fe2+ => Fe3+. Oxygen + 4 Fe2+ + 4 H+ <=> 4 Fe3+ + 2 H2O (R00078, EC 1.16.3.1). Catalysed by bacterioferritin: bfrA (BN44_40139); bacterioferritin B: bfrB (BN44_120256); multicopper oxidase: BN44_10926.
* Biliverdin => Bilirubin. Bilirubin + Oxidised coenzyme F420-(gamma-Glu)n <=> Biliverdin + Reduced coenzyme F420-(gamma-Glu)n (R12481, EC 1.3.98.-). Catalysed by F420H(2)-dependent biliverdin reductase: BN44_40366.
* Heme => Heme O. Heme + H2O + trans,trans-Farnesyl diphosphate <=> Heme O + Diphosphate (R07411, EC 2.5.1.141). Catalysed by heme o synthase: ctaB (BN44_11630).
* Heme O => Heme A. Heme O + H2O + 2 Acceptor <=> Heme A + 2 Reduced acceptor (R07412, EC 1.17.99.9). Catalysed by heme a synthase: BN44_20010.
* Cob(I)alamin => Cobamide coenzyme. ATP + Cob(I)alamin <=> Triphosphate + Cobamide coenzyme (R01492, EC 2.5.1.17). Catalysed by cob(I)alamin adenosyltransferase: BN44_11470; cob(I)alamin adenosyltransferase: cobO.
* Cobinamide => Adenosyl cobinamide. ATP + Cobinamide <=> Triphosphate + Adenosyl cobinamide (R07268, EC 2.5.1.17). Catalysed by cob(I)alamin adenosyltransferase: BN44_11470; cob(I)alamin adenosyltransferase: cobO.

[Modules complete in this genome]
* Cobalamin biosynthesis, cobyrinate a,c-diamide => cobalamin (M00122)
* Siroheme biosynthesis, glutamyl-tRNA => siroheme (M00846)
* Heme biosynthesis, bacteria, glutamyl-tRNA => coproporphyrin III => heme (M00926)
